KEGGModel (opencobra/cobratoolbox): Reactions with no subsystem (part 6 of 7)
Organism: an organism or community that the file does not name
1989 reactions.

reaction | equation | compartment | EC | gene rule | PMID
1,2,3-Trihydroxybenzene:oxygen 1,2-oxidoreductase (decyclizing) | O2 + Pyrogallol <-> 4-Oxalocrotonate | cytosol | - | - | -
3',5'-Cyclic-nucleotide 5'-nucleotidohydrolase | H2O + 3',5'-Cyclic nucleotide <-> Nucleoside 5'-phosphate | cytosol | - | - | -
ATP:nucleoside-5'-phosphate pyrophosphotransferase | ATP C10H12N5O13P3 + Nucleoside 5'-phosphate <-> AMP C10H12N5O7P + 5'-Phosphonucleoside 3'-diphosphate | cytosol | - | - | -
ATP:beta-adrenergic-receptor phosphotransferase | ATP C10H12N5O13P3 + beta-Adrenergic receptor <-> ADP C10H12N5O10P2 + Phospho-beta-adrenergic receptor | cytosol | - | - | -
2-hydroxycyclohexan-1-one,NADPH:oxygen 2-oxidoreductase | O2 + H+ + NADPH + 2-Hydroxycyclohexan-1-one <-> H2O + NADP+ + 6-Hydroxyhexan-6-olide | cytosol | - | - | -
rxn12004 | 6-Hydroxyhexan-6-olide <-> 6-Oxohexanoate | cytosol | - | - | -
cyclic 2,3-diphosphoglycerate synthase | ATP C10H12N5O13P3 + DPG <-> Phosphate + ADP C10H12N5O10P2 + cDPG | cytosol | - | - | -
N,N-dimethylaniline,NADPH:oxygen oxidoreductase(N-oxide-forming) | O2 + H+ + NADPH + N,N-Dimethylaniline <-> H2O + NADP+ + N,N-Dimethylaniline N-oxide | cytosol | - | - | -
3-Hydroxy-2-methylpropanoyl-CoA hydrolase | H2O + 3-Hydroxyisobutyryl-CoA <-> CoA + 3hmp | cytosol | - | - | -
1-Palmitoylglycerol-3-phosphate:NADP+ oxidoreductase | NADP+ + 1-Palmitoylglycerol 3-phosphate <-> H+ + NADPH + Palmitoylglycerone phosphate | cytosol | - | - | -
rxn02425 | H2O + (R)-Methylmalonyl-CoA <-> CoA + Methylmalonate | cytosol | - | - | -
ATP:dihydrostreptomycin-6-phosphate 3'alpha-phosphotransferase | ATP C10H12N5O13P3 + Dihydrostreptomycin 6-phosphate <-> ADP C10H12N5O10P2 + Dihydrostreptomycin 3'alpha,6-bisphosphate | cytosol | - | - | -
Nucleoside-2',3'-cyclic-phosphate 2'-nucleotidohydrolase | H2O + 2',3'-Cyclic nucleotide <-> Nucleoside 2'-phosphate | cytosol | - | - | -
2,6-dioxo-6-phenylhexanoate:NADP+ delta2-oxidoreductase | NADP+ + 2,6-Dioxo-6-phenylhexanoate <-> H+ + NADPH + 2,6-Dioxo-6-phenylhexa-3-enoate | cytosol | - | - | -
1-Hydroxy-2-naphthoate:oxygen 1,2-oxidoreductase (decyclizing) | O2 + 1-Hydroxy-2-naphthoate <-> trans-2'-Carboxybenzalpyruvate | cytosol | - | - | -
1-acyl-2-oleoyl-sn-glycero-3-phosphocholine:NAD+ | NAD+ + 1-Acyl-2-oleoyl-sn-glycero-3-phosphocholine <-> H+ + NADH + 1-Acyl-2-linoleoyl-sn-glycero-3-phosphocholine | cytosol | - | - | -
1-acyl-2-oleoyl-sn-glycero-3-phosphocholine:NADH:oxygen | O2 + H+ + NADH + 1-Acyl-2-oleoyl-sn-glycero-3-phosphocholine <-> H2O + NAD+ + 1-Acyl-2-[(S)-12-hydroxyoleoyl]-sn-glycero-3-phosphocholine | cytosol | - | - | -
RHg+ mercuric-lyase | H+ + RHg+ <-> RH + hg2 | cytosol | - | - | -
methylmercury mercuric-lyase (methane-forming) | H+ + CH3Hg+ <-> Methane + hg2 | cytosol | - | - | -
Prenyl-diphosphate pyrophosphohydrolase | H2O + Prenol pyrophosphate <-> Diphosphate + C17628 | cytosol | - | - | -
rxn02543 | Tropine + Tropate <-> H2O + Daturine | cytosol | - | - | -
4-Cresol,NADPH:oxogen oxidoreductase (2-hydroxylating) | O2 + H+ + NADPH + P-Cresol <-> H2O + NADP+ + 4-Methylcatechol | cytosol | - | - | -
D-Apiitol:NAD+ 1-oxidoreductase | NAD+ + D-Apiitol <-> H+ + NADH + D-Apiose | cytosol | - | - | -
Indan-1-ol:NAD+ 1-oxidoreductase | NAD+ + Indan-1-ol <-> H+ + NADH + Indanone | cytosol | - | - | -
Indan-1-ol:NADP+ 1-oxidoreductase | NADP+ + Indan-1-ol <-> H+ + NADPH + Indanone | cytosol | - | - | -
L-glycol:NAD+ oxidoreductase | NAD+ + L-Glycol <-> H+ + NADH + 2-Hydroxycarbonyl compound | cytosol | - | - | -
L-glycol:NADP+ oxidoreductase | NADP+ + L-Glycol <-> H+ + NADPH + 2-Hydroxycarbonyl compound | cytosol | - | - | -
L-Xylose:NADP+ 1-oxidoreductase | NADP+ + L-Xylose <-> H+ + NADPH + L-Xylono-1,4-lactone | cytosol | - | - | -
rxn02573 | Selenium <-> sel | cytosol | - | - | -
ATP:viomycin O-phosphotransferase | ATP C10H12N5O13P3 + Viomycin <-> ADP C10H12N5O10P2 + O-Phosphoviomycin | cytosol | - | - | -
(gamma-L-Glutamyl)-N1-(4-hydroxymethylphenyl)hydrazine:(aaceptor) | Agaritine + C16722 <-> 4-Hydroxymethylphenylhydrazine + gamma-L-Glutamyl-acceptor | cytosol | - | - | -
flavonoid,NADPH:oxygen oxidoreductase (3'-hydroxylating) | O2 + H+ + NADPH + Flavonoid <-> H2O + NADP+ + 3'-Hydroxyflavonoid | cytosol | - | - | -
Limonoate-D-ring-lactone lactonohydrolase | H2O + Limonoate D-ring-lactone <-> Limonoate | cytosol | - | - | -
Phytanate:CoA ligase (AMP-forming) | ATP C10H12N5O13P3 + CoA + Phytanate <-> Diphosphate + AMP C10H12N5O7P + Phytanoyl-CoA | cytosol | - | - | -
ATP:protamine O-phosphotransferase | ATP C10H12N5O13P3 + Protamine <-> ADP C10H12N5O10P2 + O-Phosphoprotamine | cytosol | - | - | -
taxifolin,NADH:oxygen oxidoreductase (8-hydroxylating) | O2 + H+ + NADH + Taxifolin <-> H2O + NAD+ + 2,3-Dihydrogossypetin | cytosol | - | - | -
taxifolin,NADPH:oxygen oxidoreductase (8-hydroxylating) | O2 + H+ + NADPH + Taxifolin <-> H2O + NADP+ + 2,3-Dihydrogossypetin | cytosol | - | - | -
NADH:(quinone-acceptor) oxidoreductase | H+ + NADH + Vitamin K <-> NAD+ + Reduced Vitamin K | cytosol | - | - | -
coformycin:NADP+ 8-oxidoreductase | NADP+ + Coformycin <-> H+ + NADPH + 8-Oxocoformycin | cytosol | - | - | -
D-Fuconate hydro-lyase | D-Fuconate <-> H2O + 2-Dehydro-3-deoxy-D-fuconate | cytosol | - | - | -
5alpha-Ergosta-7,22-diene-3beta,5-diol 5,6-hydro-lyase | 5alpha-Ergosta-7,22-diene-3beta,5-diol <-> H2O + Ergosterol | cytosol | - | - | -
Bis-D-fructose-2',1:2,1'-dianhydride fructohydrolase | H2O + 2,1' dianhydride <-> Inulobiose | cytosol | - | - | -
diphosphate:purine nucleoside phosphotransferase | Diphosphate + Nebularine <-> Phosphate + Purine mononucleotide | cytosol | - | - | -
Triacetolactone lactonohydrolase | H2O + Triacetate lactone <-> Triacetate | cytosol | - | - | -
1,4-Lactone hydroxyacylhydrolase | H2O + 1,4-Lactone <-> 4-Hydroxybutanoate | cytosol | - | - | -
Actinomycin lactonohydrolase | H2O + Actinomycin <-> Actinomycinic monolactone | cytosol | - | - | -
albendazole,NADPH:oxygen oxidoreductase (sulfoxide-forming) | O2 + H+ + NADPH + Albendazole <-> H2O + NADP+ + Albendazole S-oxide | cytosol | - | - | -
chlordecone-alcohol:NADP+ 2-oxidoreductase | NADP+ + Chlordecone alcohol <-> H+ + NADPH + Kepone | cytosol | - | - | -
Rifamycin-B:oxygen oxidoreductase | O2 + Rifamycin B <-> h2o2 + Rifamycin O | cytosol | - | - | -
Protoaphin-aglucone hydro-lyase (cyclizing) | Protoaphin aglucone <-> H2O + Xanthoaphin | cytosol | - | - | -
beta-Lactamhydrolase | H2O + beta-Lactam <-> Substituted beta-amino acid | cytosol | - | - | -
ATP:tau-protein O-phosphotransferase | ATP C10H12N5O13P3 + tau-Protein <-> ADP C10H12N5O10P2 + O-Phospho-tau-protein | cytosol | - | - | -
(+)-cis-Sabinol:NAD+ oxidoreductase | NAD+ + (+)-cis-Sabinol <-> H+ + NADH + (+)-Sabinone | cytosol | - | - | -
7beta-Hydroxysteroid:NADP+ 7-oxidoreductase | NADP+ + 7beta-Hydroxysteroid <-> H+ + NADPH + 7-Oxosteroid | cytosol | - | - | -
ATP:acylglycerol 3-phosphotransferase | ATP C10H12N5O13P3 + Acylglycerol <-> ADP C10H12N5O10P2 + Acyl-sn-glycerol 3-phosphate | cytosol | - | - | -
NADH:asparagusate oxidoreductase | H+ + NADH + Asparagusate <-> NAD+ + 3-Mercapto-2-mercaptomethylpropanoate | cytosol | - | - | -
23,24-dihydrocucurbitacin:NAD+ delta23-oxidoreductase | NAD+ + 23,24-Dihydrocucurbitacin <-> H+ + NADH + Cucurbitacin | cytosol | - | - | -
23,24-dihydrocucurbitacin:NADP+ delta23-oxidoreductase | NADP+ + 23,24-Dihydrocucurbitacin <-> H+ + NADPH + Cucurbitacin | cytosol | - | - | -
rxn06477 | Cycloartenol <-> Zymosterol C27H44O | cytosol | - | - | -
ATP:D-hamamelose 2'-phosphotransferase | ATP C10H12N5O13P3 + D-Hamamelose <-> ADP C10H12N5O10P2 + D-Hamamelose 2(1)-phosphate | cytosol | - | - | -
GDPmannose:heteroglycan 2-(or 3-)-alpha-D-mannosyltransferase | GDP-D-mannose + Heteroglycan <-> GDP C10H12N5O11P2 + 2-alpha-D-Mannosylheteroglycan | cytosol | - | - | -
GDPmannose:heteroglycan 2-(or 3-)-alpha-D-mannosyltransferase | GDP-D-mannose + Heteroglycan <-> GDP C10H12N5O11P2 + 3-alpha-D-Mannosylheteroglycan | cytosol | - | - | -
ATP:hygromycin-B 7''-O-phosphotransferase | ATP C10H12N5O13P3 + Hygromycin B <-> ADP C10H12N5O10P2 + 7''-O-Phosphohygromycin | cytosol | - | - | -
L-lysyl-tRNA:phosphatidylglycerol 3-O-lysyltransferase | Phosphatidylglycerol + L-Lysine-tRNA (Lys) <-> tRNA + 3-Phosphatidyl-1'-(3'-O-L-lysyl)glycerol | cytosol | - | - | -
L-Alanyl-tRNA:phosphatidylglycerol alanyltransferase | L-Alanyl-tRNA(Ala) + Phosphatidylglycerol <-> tRNA + 3-O-L-Alanyl-1-O-phosphatidylglycerol | cytosol | - | - | -
L-Leucyl-tRNA:protein leucyltransferase | Protein + L-Leucyl-tRNA(Leu) <-> tRNA + L-Leucyl-protein | cytosol | - | - | -
Aminoacyl-tRNA aminoacylhydrolase | H2O + N-Substituted aminoacyl-tRNA <-> tRNA + N-Substituted amino acid | cytosol | - | - | -
rxn06745 | L-Alanyl-tRNA(Ala) + UDPMurAc(oyl-L-Ala-D-gamma-Glu-L-Lys-D-Ala-D-Ala) <-> tRNA + UDP-N-acetylmuramoyl-L-alanyl-D-glutamyl-N6-(L-alanyl)-L-lysyl-D- alanyl-D-alanine | cytosol | - | - | -
rxn06763 | Phosphatidylglycerol + Aminoacyl-tRNA <-> tRNA + Aminoacyl-phosphatidylglycerol | cytosol | - | - | -
Peptidyl-tRNA:aminoacyl-tRNA N-peptidyltransferase | Aminoacyl-tRNA + Peptidyl-tRNA <-> tRNA + Peptidyl-aminoacyl-tRNA | cytosol | - | - | -
ATP:macrolide 2'-O-phosphotransferase | ATP C10H12N5O13P3 + Romicil <-> ADP C10H12N5O10P2 + Oleandomycin 2'-O-phosphate | cytosol | - | - | -
Nonane-4,6-dione acylhydrolase | H2O + Nonane-4,6-dione <-> but + 2-Pentanone | cytosol | - | - | -
butanoate:NAD+ delta2-oxidoreductase | NAD+ + but <-> H+ + NADH + 2-Butenoate | cytosol | - | - | -
12,13-Diacylphorbate 12-acylhydrolase | H2O + Phorbol-12,13-dibutyrate <-> but + Phorbol 13-butanoate | cytosol | - | - | -
Isopiperitenone delta8-delta4-isomerase | Isopiperitenone <-> Piperitenone | cytosol | - | - | -
tRNA-guanine:queuine tRNA-ribosyltransferase | tRNA guanine + 7-aminomethyl-7-deazaguanine <-> gua + tRNA queuine | cytosol | - | - | -
Dimethylallyl-diphosphate:aspulvinone-E dimethylallyltransferase | 2 dmpp + Aspulvinone E <-> 2 Diphosphate + Aspulvinone H | cytosol | - | - | -
Blasticidin-S aminohydrolase | H2O + Blasticidin S <-> NH3 + Deaminohydroxyblasticidin S | cytosol | - | - | -
Deoxylimonate A-ring-lactonohydrolase | H2O + Deoxylimonate <-> Deoxylimononic acid D-ring-lactone | cytosol | - | - | -
Monoamide of a dicarboxylic acid amidohydrolase | H2O + Monoamide of a dicarboxylic acid <-> NH3 + Dicarboxylate | cytosol | - | - | -
2,5-Dioxopiperazine amidohydrolase | H2O + Diketopiperazine <-> Glycylglycine C4H8N2O3 | cytosol | - | - | -
Plastoquinol:oxidized-plastocyanin oxidoreductase | Plastoquinol-1 + 2 Oxidized plastocyanin <-> Plastoquinone-1 + 2 Reduced plastocyanin | cytosol | - | - | -
Plastoquinol:oxidized-plastocyanin oxidoreductase | 2 Oxidized plastocyanin + Plastoquinol-9 <-> 2 Reduced plastocyanin + Plastoquinone A | cytosol | - | - | -
(+)-Camphor,reduced-putidaredoxin:oxygen oxidoreductase | O2 + D-Camphor + Putidaredoxin <-> H2O + (+)-exo-5-Hydroxycamphor + Oxidized putidaredoxin | cytosol | - | - | -
ATP:sedoheptulose 7-phosphate | ATP C10H12N5O13P3 + Volemulose <-> ADP C10H12N5O10P2 + Sedoheptulose 1-phosphate | cytosol | - | - | -
(2S)-Flavan-4-ol:NADP+ 4-oxidoreductase | NADP+ + (2S)-Flavan-4-ol <-> H+ + NADPH + (2S)-Flavanone | cytosol | - | - | -
GTP:mRNA guanylyltransferase | GTP C10H12N5O14P3 + (5')ppPur-mRNA <-> Diphosphate + G(5')pppR-RNA | cytosol | - | - | -
GDPmannose:glucomannan 1,4-beta-D-mannosyltransferase | GDP-D-mannose + Glucomannan <-> GDP C10H12N5O11P2 + Glucomannan longer by one mannose unit | cytosol | - | - | -
ATP:5'-dephosphopolynucleotide 5'-phosphotransferase | ATP C10H12N5O13P3 + 5'-Dephospho-DNA <-> ADP C10H12N5O10P2 + DNA 5'-phosphate | cytosol | - | - | -
11beta,21-dihydroxy-5beta-pregnane-3,20-dione:NADP+4,5-oxidoreductase | NADP+ + 5beta-Pregnane-11beta,21-diol-3,20-dione <-> H+ + NADPH + Corticosterone | cytosol | - | - | -
rxn02724 | NAD+ + Leukotriene B4 <-> H+ + NADH + 12-Keto-LTB4 | cytosol | - | - | -
rxn02725 | NADP+ + Leukotriene B4 <-> H+ + NADPH + 12-Keto-LTB4 | cytosol | - | - | -
rxn02735 | NADP+ + UDP-L-rhamnose <-> H+ + NADPH + UDP-4-oxo-6-deoxy-D-glucose | cytosol | - | - | -
UDPglucosamine 4-epimerase | UDP-glucosamine <-> UDP-galactosamine | cytosol | - | - | -
1,2-dihydrosantonin:NAD+ 1,2-oxidoreductase | NAD+ + 1,2-Dihydrosantonin <-> H+ + NADH + alpha-Santonin | cytosol | - | - | -
1,2-dihydrosantonin:NADP+ 1,2-oxidoreductase | NADP+ + 1,2-Dihydrosantonin <-> H+ + NADPH + alpha-Santonin | cytosol | - | - | -
10-Hydroxydecanoate:NAD+ 10-oxidoreductase | NAD+ + 10-Hydroxydecanoate <-> H+ + NADH + 10-Oxodecanoate | cytosol | - | - | -
S-Alkyl-L-cysteine S-oxide alkyl-sulfenate-lyase | S-Alkyl-L-cysteine S-oxide <-> 2-Aminoacrylate + Alkyl sulfenate | cytosol | - | - | -
Glycyrrhizinate glucuronosylhydrolase | H2O + Glycyrrhizin <-> 1,2-beta-D-Glucuronosyl-D-glucuronate + Enoxolone | cytosol | - | - | -
rxn02757 | Acetylindoxyl <-> Indoxyl | cytosol | - | - | -
Peptidylglycine,ascorbate:oxygen oxidoreductase (2-hydroxylating) | O2 + ascb-L + Peptidylglycine <-> H2O + Dehydroascorbate + Peptidyl(2-hydroxyglycine) | cytosol | - | - | -
NADH:protein-disulfide oxidoreductase | NAD+ + Protein dithiol <-> H+ + NADH + Protein disulfide | cytosol | - | - | -
NADPH:protein-disulfide oxidoreductase | NADP+ + Protein dithiol <-> H+ + NADPH + Protein disulfide | cytosol | - | - | -
GDPmannose:phosphomannan mannosephosphotransferase | GDP-D-mannose + Phosphomannan <-> GMP C10H12N5O8P + Phosphomannan mannosephosphate | cytosol | - | - | -
3-methyloxindole:NADP+ oxidoreductase | NADP+ + 3-Methyloxindole <-> H+ + NADPH + 3-Methyleneoxindole | cytosol | - | - | -
ATP:hypotaurocyamine N-phosphotransferase | ATP C10H12N5O13P3 + Hypotaurocyamine <-> ADP C10H12N5O10P2 + 2-{[iminio(phosphonatoamino)methyl]amino}ethanesulfinate | cytosol | - | - | -
ATP:O-alkylglycerone phosphotransferase | ATP C10H12N5O13P3 + O-Alkylglycerone <-> ADP C10H12N5O10P2 + O-Alkylglycerone phosphate | cytosol | - | - | -
2-Butyne-1,4-diol:NAD+ 1-oxidoreductase | NAD+ + 2-Butyne-1,4-diol <-> H+ + NADH + 4-Hydroxy-2-butynal | cytosol | - | - | -
Sinapoyl-CoA:2-hydroxymalonate O-(hydroxycinnamoyl)transferase | Sinapoyl-CoA + Tartronic acid <-> CoA + Sinapoyltartronate | cytosol | - | - | -
3-(ADP)-2-phosphoglycerate phosphohydrolase | H2O + 3-(ADP)-2-phosphoglycerate <-> Phosphate + 3-(ADP)-glycerate | cytosol | - | - | -
lithocholate:FAD oxidoreductase (7alpha-dehydroxylating) | FADH2 + Chenodeoxycholate <-> H2O + FAD + Lithocholate | cytosol | - | - | -
lithocholate,NADPH:oxygen oxidoreductase (6beta-hydroxylating) | O2 + H+ + NADPH + Lithocholate <-> H2O + NADP+ + Murideoxycholic acid | cytosol | - | - | -
lithocholate,NADPH:oxygen oxidoreductase(6alpha-hydroxylating) | O2 + H+ + NADPH + Lithocholate <-> H2O + NADP+ + Hyodeoxycholate | cytosol | - | - | -
Protein-glutamine:amine gamma-glutamyltransferase | Protein glutamine + Alkylamine <-> NH3 + Protein N5-alkylglutamine | cytosol | - | - | -
Tetradecanoyl-CoA:glycylpeptide N-tetradecanoyltransferase | Tetradecanoyl-CoA (n-C14:0CoA) + Glycylpeptide <-> CoA + N-Tetradecanoylglycylpeptide | cytosol | - | - | -
[Pyruvate kinase] phosphate phosphohydrolase | H2O + [Pyruvate kinase] phosphate <-> Phosphate + [Pyruvate kinase] | cytosol | - | - | -
ATP:branched-chain-fatty-acid 1-phosphotransferase | ATP C10H12N5O13P3 + Isobutyrate <-> ADP C10H12N5O10P2 + 2-Methylpropionyl phosphate | cytosol | - | - | -
Benzyl-thiocyanate isomerase | Benzyl thiocyanate <-> Benzyl isothiocyanate | cytosol | - | - | -
ATP:myosin-heavy-chain O-phosphotransferase | ATP C10H12N5O13P3 + Myosin heavy chain <-> ADP C10H12N5O10P2 + Myosin heavy-chain phosphate | cytosol | - | - | -
Peptide-tryptophan:oxygen 2,3-oxidoreductase (decyclizing) | O2 + Peptide tryptophan <-> Peptide formylkynurenine | cytosol | - | - | -
NADH:N-hydroxy-2-acetamidofluorene N-oxidoreductase | H2O + NAD+ + 2-Acetamidofluorene <-> H+ + NADH + N-Hydroxy-2-acetamidofluorene | cytosol | - | - | -
NADPH:N-hydroxy-2-acetamidofluorene N-oxidoreductase | H2O + NADP+ + 2-Acetamidofluorene <-> H+ + NADPH + N-Hydroxy-2-acetamidofluorene | cytosol | - | - | -
L-Glutaminyl-peptide gamma-gluramyltransferase (cyclizing) | L-Glutaminyl-peptide <-> NH3 + 5-Oxoprolyl-peptide | cytosol | - | - | -
(+/-)-trans-acenaphthene-1,2-diol:NADP+ oxidoreductase | 2 NADP+ + (+/-)-trans-Acenaphthene-1,2-diol <-> 2 H+ + 2 NADPH + Acenaphthoquinone | cytosol | - | - | -
GDPmannose:tRNA(Asp)-quenosine O-5''-beta-D-mannosyltransferase | GDP-D-mannose + tRNA(Asp)-queuosine <-> GDP C10H12N5O11P2 + tRNA(Asp)-O-5''-beta-D-mannosylqueuosine | cytosol | - | - | -
rxn02863 | FAD + 3-Dehydrosphinganine <-> FADH2 + 3-Ketosphingosine | cytosol | - | - | -
3alpha-hydroxyglycyrrhetinate:NADP+ 3-oxidoreductase | NADP+ + 3alpha-Hydroxyglycyrrhetinate <-> H+ + NADPH + 3-Oxoglycyrrhetinate | cytosol | - | - | -
ethyl-(R)-3-hydroxyhexanoate:NADP+ 3-oxidoreductase | NADP+ + Ethyl (R)-3-hydroxyhexanoate <-> H+ + NADPH + Ethyl butyrylacetate | cytosol | - | - | -
ethyl-(S)-3-hydroxyhexanoate:NADP+ 3-oxidoreductase | NADP+ + Ethyl (S)-3-hydroxyhexanoate <-> H+ + NADPH + Ethyl butyrylacetate | cytosol | - | - | -
N-Benzoyl-D-arginine-4-nitroanilide amidohydrolase | H2O + Bz-Arg-p-nitroanilide <-> N-Benzoyl-D-arginine + p-Nitroaniline | cytosol | - | - | -
4-Nitrophenyl-3-ketovalidamine 4-nitroaniline-lyase | p-Nitrophenyl-3-ketovalidamine <-> p-Nitroaniline + 5D-(5/6)-5-C-(Hydroxymethyl)-2,6-dihydroxy-2-cyclohexen-1-one | cytosol | - | - | -
rxn06599 | Transferrin[Fe(II)]2 <-> HC01944 + fe2 | cytosol | - | - | -
rxn06605 | Transferrin[Fe(III)]2 <-> fe2 + Apoferritin | cytosol | - | - | -
3-Hydroxy-L-glutamate 1-carboxy-lyase | 3-Hydroxy-L-glutamate <-> CO2 + GABOB | cytosol | - | - | -
4-Chlorophenylacetonitrile aminohydrolase | 2 H2O + 4-Chlorobenzyl cyanide <-> NH3 + 4-Chlorophenylacetate | cytosol | - | - | -
O-Succinylbenzoyl-CoA 1,4-dihydroxy-2-naphthoate-lyase | O-Succinylbenzoyl-CoA <-> CoA + dhna | cytosol | - | - | -
Tetrahydroxypteridine lyase (isomerizing) | Tetrahydroxypteridine <-> Xanthine-8-carboxylate | cytosol | - | - | -
[Glycogen-synthase D] phosphohydrolase | H2O + [Glycogen-synthase D] <-> Phosphate + [Glycogen-synthase I] | cytosol | - | - | -
alpha(omega)-Dicarboxylic acid:CoA ligase (AMP-forming) | ATP C10H12N5O13P3 + CoA + alpha,omega-Dicarboxylic acid <-> Diphosphate + AMP C10H12N5O7P + omega-Carboxyacyl-CoA | cytosol | - | - | -
(5-Glutamyl)-peptide:amino-acid 5-glutamyltransferase | (5-L-Glutamyl)-peptide + Amino acid <-> Peptide + 5-L-Glutamyl amino acid | cytosol | - | - | -
(5-Glutamyl)-peptide:amino-acid 5-glutamyltransferase | (5-L-Glutamyl)-peptide + Selenohomocysteine <-> Peptide + 5-L-Glutamyl-Se-methylselenocysteine | cytosol | - | - | -
11-Deoxycorticosterone ketol-isomerase | 11-Deoxycorticosterone <-> 20-Hydroxy-3-oxopregn-4-en-21-al | cytosol | - | - | -
16alpha-Hydroxyprogesterone hydro-lyase | 16alpha-Hydroxyprogesterone <-> H2O + 16-Dehydroprogesterone | cytosol | - | - | -
2-Carboxy-D-arabinitol-1-phosphate 1-phosphohydrolase | H2O + 2-Carboxy-D-arabinitol 1-phosphate <-> Phosphate + 2-Carboxy-D-arabinitol | cytosol | - | - | -
(S)-3-(Imidazol-5-yl)lactate:NAD+ oxidoreductase | NAD+ + (S)-3-(Imidazol-5-yl)lactate <-> H+ + NADH + Imidazole pyruvate | cytosol | - | - | -
(S)-3-(Imidazol-5-yl)lactate:NADP+ oxidoreductase | NADP+ + (S)-3-(Imidazol-5-yl)lactate <-> H+ + NADPH + Imidazole pyruvate | cytosol | - | - | -
Bis(2-ethylhexyl)phthalate acylhydrolase | H2O + Dioctyl phthalate <-> 2-Ethylhexyl phthalate + 2-Ethyl-1-hexanol | cytosol | - | - | -
3-Phospho-D-erythronate hydro-lyase | 3-Phospho-D-erythronate <-> H2O + Phosphoenol-4-deoxy-3-tetrulosonate | cytosol | - | - | -
Dolichyl-diphosphooligosaccharide:protein-L-asparagine | Protein asparagine + Oligosaccharide-PP-Dol <-> Dolichol diphosphate, human liver homolog + Glycoprotein with the oligosaccharide chain attached by N-glycosyl linkage to protein L-asparagine | cytosol | - | - | -
R08375 | Dehydrodolichol diphosphate, human liver homolog <-> Dolichol diphosphate, human liver homolog | cytosol | - | - | -
(S)-3-Methyl-2-oxopentanoate:[dihydrolipoyllysine-residue | Enzyme N6-(lipoyl)lysine + 3mop <-> CO2 + S-(2-Methylbutanoyl)-dihydrolipoamide-E | cytosol | - | - | -
rxn06622 | Strictosidine <-> Indole alkaloid | cytosol | - | - | -
NADH:4-nitroquinoline-N-oxide oxidoreductase | 2 H+ + 2 NADH + 4-Nitroquinoline 1-oxide <-> H2O + 2 NAD+ + 4-Hydroxyaminoquinoline N-oxide | cytosol | - | - | -
NADPH:4-nitroquinoline-N-oxide oxidoreductase | 2 H+ + 2 NADPH + 4-Nitroquinoline 1-oxide <-> H2O + 2 NADP+ + 4-Hydroxyaminoquinoline N-oxide | cytosol | - | - | -
Propane-1,2-diol-1-phosphate:NAD+ oxidoreductase | NAD+ + Propane-1,2-diol 1-phosphate <-> H+ + NADH + Acetol phosphate | cytosol | - | - | -
Peptidyl-L-lysyl-peptide:oxygen 6-oxidoreductase (deaminating) | H2O + O2 + Peptidyl-L-lysyl-peptide <-> NH3 + h2o2 + Peptidyl-allysyl-peptide | cytosol | - | - | -
Cholest-5-ene-3beta,7alpha-diol:NAD+ 3-oxidoreductase | NADP+ + 7alpha-Hydroxycholesterol <-> H+ + NADPH + 7alpha-Hydroxycholest-4-en-3-one | cytosol | - | - | -
ATP:deoxynucleoside-phosphate phosphotransferase | ATP C10H12N5O13P3 + Deoxynucleoside phosphate <-> ADP C10H12N5O10P2 + Deoxynucleoside diphosphate | cytosol | - | - | -
N-Hydroxy-4-acetylaminobiphenyl:N-hydroxy-4-aminobiphenyl | N-Hydroxy-4-acetylaminobiphenyl <-> N-Acetoxy-4-aminobiphenyl | cytosol | - | - | -
Peptidylproline cis-trans-isomerase | Peptidylproline (omega=180) <-> Peptidylproline (omega=0) | cytosol | - | - | -
RNA-3'-phosphate:RNA ligase (cyclizing, AMP-forming) | ATP C10H12N5O13P3 + RNA 3'-terminal-phosphate <-> Diphosphate + AMP C10H12N5O7P + RNA terminal-2',3'-cyclic-phosphate | cytosol | - | - | -
ATP:[L-tyrosine,tetrahydropteridine:oxygen oxidoreductase | ATP C10H12N5O13P3 + [Tyrosine-3-monoxygenase] <-> ADP C10H12N5O10P2 + Phospho-[tyrosine-3-monoxygenase] | cytosol | - | - | -
Carbamoyl-phosphate:3-hydroxymethylceph-3-em-4-carboxylate | cbp + 3-Hydroxymethyl ceph-3-em-4-carboxylate <-> Phosphate + 3-Carbamoyloxymethylcephem | cytosol | - | - | -
trans-4-hydroxycyclohexanecarboxylate:NAD+ 4-oxidoreductase | NAD+ + trans-4-Hydroxycyclohexanecarboxylate <-> H+ + NADH + 4-Oxocyclohexanecarboxylate | cytosol | - | - | -
Pyrophosphate:microsomal-membrane-protein O-phosphotransferase | Diphosphate + Microsomal-membrane protein <-> Phosphate + O-Phospho-microsomal-membrane protein | cytosol | - | - | -
S-Methyl-3-phospho-1-thio-D-glycerate phosphohydrolase | H2O + S-Methyl-3-phospho-1-thio-D-glycerate <-> Phosphate + S-Methyl-1-thio-D-glycerate | cytosol | - | - | -
rxn11599 | Benzylpenicilloic acid <-> H2O + Penicillin G | cytosol | - | - | -
Penicillin amidohydrolase | H2O + Penicillin G <-> 6-Aminopenicillanate + pac | cytosol | - | - | -
Acyl-CoA:isopenicillin N N-acyltransferase | H2O + Phenylacetyl-CoA + Isopenicillin N <-> CoA + L-2-Aminoadipate + Penicillin G | cytosol | - | - | -
rxn04656 | L-2-Aminoadipate <-> N2-Acetyl-L-aminoadipate | cytosol | - | - | -
rxn06655 | 4 H2O + CO2 + 3 NADP+ + 5alpha-Cholest-7-en-3beta-ol <-> 3 O2 + 3 H+ + 3 NADPH + Methostenol | cytosol | - | - | -
4alpha-Methylcholesta-8-en-3beta-ol delta7-delta8-isomerase | 4alpha-Methylcholesta-8-en-3beta-ol <-> Methostenol | cytosol | - | - | -
Androstan-3alpha,17beta-diol:NAD+ oxidoreductase | NAD+ + Androstan-3alpha,17beta-diol <-> H+ + NADH + 5alpha-Dihydrotestosterone | cytosol | - | - | -
thiomorpholine-3-carboxylate:NAD+ 5,6-oxidoreductase | NAD+ + Thiomorpholine 3-carboxylate <-> H+ + NADH + 3,4-Dehydrothiomorpholine-3-carboxylate | cytosol | - | - | -
thiomorpholine-3-carboxylate:NADP+ 5,6-oxidoreductase | NADP+ + Thiomorpholine 3-carboxylate <-> H+ + NADPH + 3,4-Dehydrothiomorpholine-3-carboxylate | cytosol | - | - | -
alpha-N-Peptidyl-L-glutamine amidohydrolase | H2O + alpha-N-Peptidyl-L-glutamine <-> NH3 + alpha-N-Peptidyl-L-glutamate | cytosol | - | - | -
2,4-Dioxotetrahydropyrimidine-nucleotide:pyrophosphate | Diphosphate + 2,4-Dioxotetrahydropyrimidine D-ribonucleotide <-> prpp + 5,6-dihydrouracil | cytosol | - | - | -
citrate:N6-acetyl-N6-hydroxy-L-lysine ligase (ADP-forming) | 2 H2O + 4 ATP C10H12N5O13P3 + cit + 2 N6-Acetyl-N6-hydroxylysine <-> 4 Phosphate + 4 ADP C10H12N5O10P2 + Aerobactin minus Fe3 | cytosol | - | - | -
ATP:[DNA-directed RNA polymerase] phosphotransferase | ATP C10H12N5O13P3 + [RNA polymerase] <-> ADP C10H12N5O10P2 + Phospho-[DNA-directed RNA polymerase] | cytosol | - | - | -
benzyl-(2R,3S)-2-methyl-3-hydroxybutanoate:NADP+ 3-oxidoreductase | NADP+ + Benzyl (2R,3S)-2-methyl-3-hydroxybutanoate <-> H+ + NADPH + Benzyl 2-methyl-3-oxobutanoate | cytosol | - | - | -
diethyl-(2R,3R)-2-methyl-3-hydroxysuccinate:NADP+ 3-oxidoreductase | NADP+ + Diethyl (2R,3R)-2-methyl-3-hydroxysuccinate <-> H+ + NADPH + Diethyl oxalpropionate | cytosol | - | - | -
ATP:guanidinoethyyl-methyl-phosphate phosphotransferase | ATP C10H12N5O13P3 + Guanidinoethyl methyl phosphate <-> ADP C10H12N5O10P2 + N'-Phosphoguanidinoethyl methyl phosphate | cytosol | - | - | -
Heparosan-N-sulfate D-glucuronate glucurono-5-epimerase | Heparosan-N-sulfate D-glucuronate <-> Heparosan-N-sulfate L-iduronate | cytosol | - | - | -
ATP:[isocitrate dehydrogenase (NADP+)] phosphotransferase | ATP C10H12N5O13P3 + [Isocitrate dehydrogenase (NADP+)] <-> ADP C10H12N5O10P2 + [Isocitrate dehydrogenase (NADP+)] phosphate | cytosol | - | - | -
ATP:2,3,2',3'-tetrakis(3-hydroxytetradecanoyl)-D-glucosaminyl-beta- | ATP C10H12N5O13P3 + Low-density lipoprotein L-serine <-> ADP C10H12N5O10P2 + Low-density lipoprotein O-phospho-L-serine | cytosol | - | - | -
vomifoliol:NAD+ oxidoreductase | NAD+ + Vomifoliol <-> H+ + NADH + Dehydrovomifoliol | cytosol | - | - | -
(3R)-3-Hydroxydecanoyl-[acyl-carrier protein] hydro-lyase | (R)-3-Hydroxydecanoyl-[acyl-carrier protein] <-> H2O + cis-3-Decenoyl-[acyl-carrier protein] | cytosol | - | - | -
R04422 | <-> | several | - | - | -
4-Carboxy-2-hydroxy-cis,cis-muconate-6-semialdehyde:NADP+ | H2O + NADP+ + 4-Carboxy-2-hydroxymuconate semialdehyde <-> H+ + NADPH + 4-Carboxy-2-hydroxy-cis,cis-muconate | cytosol | - | - | -
Variant-surface-glycoprotein-1,2-didecanoyl-sn-phosphatidyl-inositol | Variant-surface-glycoprotein 1,2-dimyristyl-sn-phosphatidylinositol <-> Soluble variant-surface-glycoprotein + 1,2-Dimyristyl-sn-glycerol | cytosol | - | - | -
1,2-bis(3,4-dimethoxyphenyl)propane-1,3-diol:hydrogen-peroxide | h2o2 + 1,2-Bis(3,4-dimethoxyphenyl)propane-1,3-diol <-> H2O + Veratraldehyde + 1-(3,4-Dimethoxyphenyl)ethane-1,2-diol | cytosol | - | - | -
(3R)-3-Hydroxypalmitoyl-[acyl-carrier protein] hydro-lyase | R-3-hydroxypalmitoyl-acyl-carrierprotein- <-> H2O + 2-Hexadecenoyl-[acyl-carrier protein] | cytosol | - | - | -
4,4-Dimethyl-5alpha-cholest-7-en-3beta-ol,hydrogen-donor:oxygen | O2 + H+ + NADH + 4,4-Dimethyl-5alpha-cholest-7-en-3beta-ol <-> H2O + NAD+ + 4beta-Hydroxymethyl-4alpha-methyl-5alpha-cholest-7-en-3beta-ol | cytosol | - | - | -
4,4-dimethyl-5a-cholest-7-en-3b-ol,hydrogen-donor:oxygen | O2 + H+ + NADH + 4beta-Hydroxymethyl-4alpha-methyl-5alpha-cholest-7-en-3beta-ol <-> 2 H2O + NAD+ + 3beta-Hydroxy-4beta-methyl-5alpha-cholest-7-ene-4alpha-carbaldehyde | cytosol | - | - | -
3beta-hydroxy-4beta-methyl-5alpha-cholest-7-ene-4alpha- | O2 + H+ + NADH + 3beta-Hydroxy-4beta-methyl-5alpha-cholest-7-ene-4alpha-carbaldehyde <-> H2O + NAD+ + 3beta-Hydroxy-4beta-methyl-5alpha-cholest-7-ene-4alpha-carboxylate | cytosol | - | - | -
3beta-hydroxy-4beta-methyl-5alpha-cholest-7-ene-4alpha- | NAD+ + 3beta-Hydroxy-4beta-methyl-5alpha-cholest-7-ene-4alpha-carboxylate <-> CO2 + H+ + NADH + 4alpha-Methyl-5alpha-cholest-7-en-3-one | cytosol | - | - | -
3-beta-Hydroxy-steroid:NADP+ 3-oxidoreductase | NADP+ + Lophenol <-> H+ + NADPH + 4alpha-Methyl-5alpha-cholest-7-en-3-one | cytosol | - | - | -
3beta-hydroxy-4beta-methyl-5alpha-cholest-7-ene-4alpha- | NADP+ + 3beta-Hydroxy-4beta-methyl-5alpha-cholest-7-ene-4alpha-carboxylate <-> CO2 + H+ + NADPH + 4alpha-Methyl-5alpha-cholest-7-en-3-one | cytosol | - | - | -
4,4-dimethyl-5a-cholest-7-en-3b-ol,hydrogen-donor:oxygen | O2 + H+ + NADPH + 3beta-Hydroxy-4beta-methyl-5alpha-cholest-7-ene-4alpha-carbaldehyde <-> H2O + NADP+ + 3beta-Hydroxy-4beta-methyl-5alpha-cholest-7-ene-4alpha-carboxylate | cytosol | - | - | -
4,4-dimethyl-5a-cholest-7-en-3b-ol,hydrogen-donor:oxygen | O2 + H+ + NADPH + 4beta-Hydroxymethyl-4alpha-methyl-5alpha-cholest-7-en-3beta-ol <-> 2 H2O + NADP+ + 3beta-Hydroxy-4beta-methyl-5alpha-cholest-7-ene-4alpha-carbaldehyde | cytosol | - | - | -
4,4-dimethyl-5a-cholest-7-en-3b-ol,hydrogen-donor:oxygen | O2 + H+ + NADPH + 4,4-Dimethyl-5alpha-cholest-7-en-3beta-ol <-> H2O + NADP+ + 4beta-Hydroxymethyl-4alpha-methyl-5alpha-cholest-7-en-3beta-ol | cytosol | - | - | -
1-methyl-4-phenyl-1,2,3,6-tetrahydropyridine,NADPH:oxygen | O2 + H+ + NADPH + MPTP <-> H2O + NADP+ + 1-Methyl-4-phenyl-1,2,3,6-tetrahydropyridine N-oxide | cytosol | - | - | -
D-Galactosyl-3-(N-acetyl-beta-D-galactosaminyl)-L-serine | H2O + D-Galactosyl-3-(N-acetyl-beta-D-galactosaminyl)-L-serine <-> Protein serine + beta-D-Galactopyranosyl-(1->3)-N-acetyl-D-galactosamine | cytosol | - | - | -
R06140 | H2O + D-Galactosyl-3-(N-acetyl-beta-D-galactosaminyl)-L-serine <-> Protein serine + (Gal)1(GalNAc)1 | cytosol | - | - | -
(E)-2-(2-Furyl)-3-(5-nitro-2-furyl)acrylamide cis-trans-isomerase | (E)-2-(2-Furyl)-3-(5-nitro-2-furyl)acrylamide <-> (Z)-2-(2-Furyl)-3-(5-nitro-2-furyl)acrylamide | cytosol | - | - | -
rxn03138 | PGA1 <-> Prostaglandin C1 | cytosol | - | - | -
3alpha,7alpha,12alpha-Trihydroxy-5beta-cholestanate:CoA ligase | ATP C10H12N5O13P3 + CoA + 3alpha,7alpha,12alpha-Trihydroxy-5beta-cholestanoate <-> Diphosphate + AMP C10H12N5O7P + 3alpha,7alpha,12alpha-Trihydroxy-5beta-cholestanoyl-CoA | cytosol | - | - | -
rxn03148 | FAD + 3alpha,7alpha,12alpha-Trihydroxy-5beta-cholestanoyl-CoA <-> FADH2 + 3alpha,7alpha,12alpha-Trihydroxy-5beta-cholest-24-enoyl-CoA | cytosol | - | - | -
S-Acetylphosphopantetheine:deacetyl-[citrate-oxaloacetate- | S-Acetylphosphopantetheine + Deacetyl-[citrate-oxaloacetate-lyase((pro-3S)-CH2COO-->acetate)] <-> Pantetheine 4'-phosphate + [Citrate-oxaloacetate-lyase((pro-3S)-CH2COO-->acetate)] | cytosol | - | - | -
ATP:dephopho-[[hydroxymethylglutaryl-CoA reductase (NADPH)] kinase] | ATP C10H12N5O13P3 + Dephospho-[[hydroxymethylglutaryl-CoA reductase (NADPH)]kinase] <-> ADP C10H12N5O10P2 + [[Hydroxymethylglutaryl-CoA reductase (NADPH)]kinase] | cytosol | - | - | -
5-Amino-4-chloro-2-(2,3-dihydroxyphenyl)-3(2H)-pyridazinone | O2 + 5-Amino-4-chloro-2-(2,3-dihydroxyphenyl)-3(2H)-pyridazinone <-> 5-Amino-4-chloro-2-(2-hydroxymuconoyl)-3(2H)-pyridazinone | cytosol | - | - | -
(5Z,9E,14Z)-(8xi,11R,12S)-11,12-Epoxy-8-hydroxyicosa-5,9,14- | H2O + (5Z,9E,14Z)-(8xi,11R,12S)-11,12-epoxy-8-hydroxyicosa-5,9,14-trienoate <-> (5Z,9E,12S,14Z)-8,11,12-trihydroxyicosa-5,9,14-trienoate | cytosol | - | - | -
rxn06744 | H2O + UDPMurAc(oyl-L-Ala-D-gamma-Glu-L-Lys-D-Ala-D-Ala) <-> D-Alanine + UDP-N-acetylmuramoyl-L-alanyl-D-glutamyl-L-lysyl-D-alanine | cytosol | - | - | -
L-Glutamine:D-alanine gamma-glutamyltransferase | L-Glutamine + D-Alanine <-> NH3 + gamma-L-Glutamyl-D-alanine | cytosol | - | - | -
UDP-N-acetylmuramoyl-L-alanyl-D-glutamyl-6-carboxy-L-lysyl-D-alanyl-D-alanine carboxypeptidase | H2O + UDP-N-acetylmuramoyl-L-alanyl-D-glutamyl-meso-2,6-diaminopimeloyl-D-alanyl-D-alanine <-> D-Alanine + um4p | cytosol | - | - | -
rxn03163 | 20-OH-LTB4 <-> 20-COOH-LTB4 | cytosol | - | - | -
(+/-)-5-[(tert-Butylamino)-2'-hydroxypropoxyl]-1,2,3,4-tetrahydro-1- | NADP+ + (+/-)-Dihydrobunolol <-> H+ + NADPH + (+/-)-Bunolol | cytosol | - | - | -
rxn03172 | 2 H2O + ahdt <-> 2 Phosphate + mpt | cytosol | - | - | -
1-(4-Amino-2-methylpyrimid-5-ylmethyl)-3-(beta-hydroxyethyl)-2- | H2O + 1-(4-Amino-2-methylpyrimid-5-ylmethyl)-3-(beta-hydroxyethyl)-2- methylpyridinium bromide <-> NH3 + 1-(4-Hydroxy-2-methylpyrimid-5-ylmethyl)-3-(beta-hydroxyethyl)-2- methylpyridinium bromide | cytosol | - | - | -
rxn03191 | NADPH + 24,25-Dihydrolanosterol <-> NADP+ + 4alpha-Methylcholesta-8-en-3beta-ol | cytosol | - | - | -
1-Organyl-2-arachidonyl-sn-glycero-3-phosphocholine:1-organyl-2- | 1-Alkyl-2-arachidonyl-sn-glycero-3-phosphocholine + 1-Radyl-2-lyso-sn-glycero-3-phosphoethanolamine <-> 1-alkyl 2-lysoglycerol 3-phosphocholine + 1-Alkyl-2-arachidonyl-sn-glycero-3-phosphoethanolamine | cytosol | - | - | -
1-Organyl-2-acyl-sn-glycero-3-phosphocholine:1-organyl-2-lyso-sn- | 1-alkyl 2-acylglycerol 3-phosphocholine + 1-Radyl-2-lyso-sn-glycero-3-phosphoethanolamine <-> 1-alkyl 2-lysoglycerol 3-phosphocholine + 1-Alkyl-2-acylglycerophosphoethanolamine | cytosol | - | - | -
1-Alkyl-2-acyl-sn-glycero-3-phosphocholine:1-organyl-2-lyso-sn- | 2-Acetyl-1-alkyl-sn-glycero-3-phosphocholine + 1-Radyl-2-acyl-sn-glycero-3-phospholipid <-> 1-alkyl 2-lysoglycerol 3-phosphocholine + 1-Radyl-2-acetyl-sn-glycero-3-phospholipid | cytosol | - | - | -
(2S)-2-Methylacyl-CoA 2-epimerase | (2S)-2-Methylacyl-CoA <-> (2R)-2-Methylacyl-CoA | cytosol | - | - | -
UTP:[protein-PII] uridylyltransferase | UTP C9H11N2O15P3 + [Protein-PII] <-> Diphosphate + Uridylyl-[protein-PII] | cytosol | - | - | -
L-2-Amino-hexano-6-lactam racemase | L-Lysine 1,6-lactam <-> D-2-Amino-hexano-6-lactam | cytosol | - | - | -
ATP:L-methione S-adenosyltransferase | H2O + ATP C10H12N5O13P3 + Selenomethionine <-> Phosphate + Diphosphate + Se-Adenosylselenomethionine | cytosol | - | - | -
rxn06818 | Se-Adenosylselenomethionine + R <-> Se-Adenosylselenohomocysteine + CH3-R | cytosol | - | - | -
rxn03266 | Selenomethionine <-> Selenomethionine se-oxide | cytosol | - | - | -
4-Carboxy-4-hydroxy-2-oxoadipate hydro-lyase | 4-Carboxy-4-hydroxy-2-oxoadipate <-> H2O + 4-Carboxy-2-oxo-3-hexenedioate | cytosol | - | - | -
rxn03277 | O2 + H+ + NADPH + 5-Cholestene <-> H2O + NADP+ + 5,6beta-Epoxy-5beta-cholestane | cytosol | - | - | -
rxn11622 | H2O + 5,6beta-Epoxy-5beta-cholestane <-> 5alpha-Cholestan-5alpha,6beta-diol | cytosol | - | - | -
rxn11623 | H2O + 5,6alpha-Epoxy-5alpha-cholestane <-> 5alpha-Cholestan-5alpha,6beta-diol | cytosol | - | - | -
rxn11621 | O2 + H+ + NADPH + 5-Cholestene <-> H2O + NADP+ + 5,6alpha-Epoxy-5alpha-cholestane | cytosol | - | - | -
rxn03282 | NAD+ + 3alpha,7alpha,26-Trihydroxy-5beta-cholestane <-> H+ + NADH + 3alpha,7alpha-Dihydroxy-5beta-cholestan-26-al | cytosol | - | - | -
3alpha,7alpha-Dihydroxy-5beta-cholestan-26-al:NAD+ oxidoreductase | H2O + NAD+ + 3alpha,7alpha-Dihydroxy-5beta-cholestan-26-al <-> H+ + NADH + 3alpha,7alpha-Dihydroxy-5beta-cholestanate | cytosol | - | - | -
(1R,2S)-1-hydroxybutane-1,2,4-tricarboxylate:NAD+ oxidoreductase | NAD+ + Homoisocitrate <-> H+ + NADH + Oxaloglutarate | cytosol | - | - | -
non-enzymatic reaction, mitochondrial | Oxaloglutarate <-> CO2 + 2-Oxoadipate | cytosol | - | - | -
rxn01417 | H+ + NADH + 2-Oxoadipate <-> NAD+ + 2-Hydroxyadipate | cytosol | - | - | -
rxn03363 | 4-(2-Amino-5-hydroxyphenyl)-2,4-dioxobutanoate <-> H2O + 6-Hydroxykynurenate | cytosol | - | - | -
rxn03385 | 6 NH3 + Cobyrinate + appl <-> 7 H2O + cbi | cytosol | - | - | -
rxn03388 | O2 + NADPH + 2-Hexaprenylphenol <-> H2O + NADP+ + 2-Hexaprenyl-6-hydroxyphenol | cytosol | - | - | -
R04996 | H2O + NAD+ + 3-Methylimidazole acetaldehyde <-> H+ + NADH + 3-Methylimidazoleacetic acid | cytosol | - | - | -
rxn03447 | 4-Hydroxy-L-threonine <-> CO2 + 3-Aminopropane-1,2-diol | cytosol | - | - | -
rxn06853 | NADPH + Cytochrome P-450 oxidized form <-> H+ + NADP+ + Cytochrome P-450 reduced form | cytosol | - | - | -
quinolin-4(1H)-one,NADH:oxygen oxidoreductase (3-oxygenating) | O2 + H+ + NADH + Quinolin-4-ol <-> H2O + NAD+ + Quinoline-3,4-diol | cytosol | - | - | -
quinolin-2-ol, NADH:oxygen oxidoreductase (5,6-hydroxylating) | O2 + H+ + NADH + 2-Quinolone <-> NAD+ + 2,5,6-Trihydroxy-5,6-dihydroquinoline | cytosol | - | - | -
Quinolin-2-ol,NADH:oxygen oxidoreductase (8-hydroxylating) | O2 + H+ + NADH + 2-Quinolone <-> H2O + NAD+ + Quinolin-2,8-diol | cytosol | - | - | -
Hydroxycinnamoyl-CoA:anthocyanidin 3,5-diglucoside | Hydroxycinnamoyl-CoA + Anthocyanidin-3,5-diglucoside <-> CoA + Anthocyanidin 3-glucoside-5-hydroxycinnamoylglucoside | cytosol | - | - | -
1-Carboxyvinyl carboxyphosphonate phosphorylmutase (decarboxylating) | Carboxyphosphonoenolpyruvate <-> CO2 + (Hydroxyphosphinyl)pyruvate | cytosol | - | - | -
Oligosaccharide lacto-N-biosylhydrolase | H2O + Lacto-N-tetraose <-> Lacto-N-biose + LACT | cytosol | - | - | -
Phthalyl-amide amidohydrolase | H2O + Phthalylamide <-> Phthalate + Substituted amine | cytosol | - | - | -
Methylenediurea aminohydrolase | 2 H2O + Methylenediurea <-> CO2 + 2 NH3 + N-(Hydroxymethyl)urea | cytosol | - | - | -
N-(Aminomethyl)urea aminohydrolase | H2O + N-(Aminomethyl)urea <-> NH3 + N-(Hydroxymethyl)urea | cytosol | - | - | -
Methylenediurea aminohydrolase | H2O + Methylenediurea <-> NH3 + N-(Carboxyaminomethyl)urea | cytosol | - | - | -
N-(Carboxyaminomethyl)urea aminohydrolase | N-(Carboxyaminomethyl)urea <-> CO2 + N-(Aminomethyl)urea | cytosol | - | - | -